Organism: Homo sapiens
Category: Metabolic

## Summary
A triglyceride (TG, triacylglycerol, TAG, or triacylglyceride) is an ester derived from glycerol and three fatty acids. Triglycerides are the main constituents of body fat in humans and other animals, as well as vegetable fat. They are also present in the blood to enable the bidirectional transference of adipose fat and blood glucose from the liver, and are a major component of human skin oils. (Wikipedia) De novo biosynthesis of triglycerides is also known as the phosphatidic acid pathway, and it is mainly associated with the liver and adipose tissue. All membrane-localized enzymes are coloured dark green in the image. First, dihydroxyacetone phosphate (or glycerone phosphate) from glycolysis is used by the cytosolic enzyme glycerol-3-phosphate dehydrogenase [NAD(+)] to synthesize sn-glycerol 3-phosphate. Second, the mitochondrial outer membrane enzyme glycerol-3-phosphate acyltransferase esterifies an acyl-group to the sn-1 position of sn-glycerol 3-phosphate to form 1-acyl-sn-glycerol 3-phosphate (lysophosphatidic acid or LPA). The next three steps are localized to the endoplasmic reticulum membrane. The enzyme 1-acyl-sn-glycerol-3-phosphate acyltransferase converts LPA into phosphatidic acid (1,2-diacyl-sn-glycerol 3-phosphate) by esterifying an acyl-group to the sn-2 position of the glycerol backbone. Next, magnesium-dependent phosphatidate phosphatase catalyzes the conversion of phosphatidic acid into diacylglycerol. Last, the enzyme diacylglycerol O-acyltransferase synthesizes triacylglycerol from diacylglycerol and a fatty acyl-CoA.

## Reactions
1. NADH + Dihydroxyacetone phosphate + Hydrogen Ion => NAD + Glycerol 3-phosphate; catalyst: Glycerol-3-phosphate dehydrogenase [NAD(+)], cytoplasmic (GPD1)
2. Isodocosanoyl-CoA + Glycerol 3-phosphate => Coenzyme A + LPA(i-22:0/0:0); catalyst: Glycerol-3-phosphate acyltransferase 1, mitochondrial (GPAM)
3. Isopentadecanoyl-CoA + LPA(i-22:0/0:0) => Coenzyme A + PA(i-22:0/i-15:0); catalyst: 1-acyl-sn-glycerol-3-phosphate acyltransferase alpha (AGPAT1)
4. Water + PA(i-22:0/i-15:0) => Phosphate + DG(i-22:0/i-15:0/0:0); catalyst: Phosphatidate phosphatase LPIN1 (LPIN1)
5. Isoheneicosanoyl-CoA + DG(i-22:0/i-15:0/0:0) => Coenzyme A + TG(i-22:0/i-15:0/i-21:0); catalyst: Diacylglycerol O-acyltransferase 1 (DGAT1)

## Linked pathways
Glycolysis via Dihydroxyacetone phosphate

## Proteins
Glycerol-3-phosphate acyltransferase 1, mitochondrial (GPAM, Q9HCL2); Glycerol-3-phosphate dehydrogenase [NAD(+)], cytoplasmic (GPD1, P21695); 1-acyl-sn-glycerol-3-phosphate acyltransferase alpha (AGPAT1, Q99943); Diacylglycerol O-acyltransferase 1 (DGAT1, O75907); Phosphatidate phosphatase LPIN1 (LPIN1, Q14693)

## Metabolites
Coenzyme A; DG(i-22:0/i-15:0/0:0); Dihydroxyacetone phosphate; Glycerol 3-phosphate; Hydrogen Ion; Isodocosanoyl-CoA; Isoheneicosanoyl-CoA; Isopentadecanoyl-CoA; LPA(i-22:0/0:0); NAD; NADH; PA(i-22:0/i-15:0); Phosphate; TG(i-22:0/i-15:0/i-21:0); Water

## References
PMID 18238778, PMID 21873652, PMID 16214399, PMID 8944226, PMID 24549054, PMID 7772607, PMID 14702039, PMID 17974005

Pathway: De Novo Triacylglycerol Biosynthesis TG(i-22:0/i-15:0/i-21:0) (SMP0042215, PW043119)